Model Exported from COBRA Toolbox (emilpaulitz/PCM): MetaCyc:L-proline biosynthesis III (from L-ornithine)
Organism: an organism or community that the file does not name
4 reactions.

reaction | equation | compartment | EC | gene rule | PMID
R00667: L-ornithine:2-oxo-acid aminotransferase | alpha-Ketoglutarate, 2-Oxoglutarate + L-Ornithine + H+, proton -> Glutamate + L-glutamic | chloroplast | - | - | -
R00667_REV: L-ornithine:2-oxo-acid aminotransferase (reversible) | Glutamate + L-glutamic -> alpha-Ketoglutarate, 2-Oxoglutarate + L-Ornithine + H+, proton | chloroplast | - | - | -
R03314_REV: (spontaneous) (reversible) | H2O, water + H+, proton + (S)-1-pyrroline-5-carboxylate -> L-glutamic | chloroplast | - | - | -
R03314: (spontaneous) | L-glutamic -> H2O, water + H+, proton + (S)-1-pyrroline-5-carboxylate | chloroplast | - | - | -